One subsystem of GFM_MEintmetabat283_SEED_model (celawson87/reverseEcology), a genome-scale metabolic model of an organism or community that the file does not name: 6 reactions and 5 genes.
The model file names no subsystems; reactions are grouped by the subsystem or pathway that their identifiers have in BiGG, VMH, KEGG or MetaCyc, so a group may be only a fragment of its pathway.

- D-Ribulose5-phosphate <-> D-Xylulose5-phosphate in the cytosol_0. D-Ribulose-5-phosphate 3-epimerase (EC 5.1.3.1), encoded by kb|g.236091.CDS.152.
- Sedoheptulose7-phosphate + Glyceraldehyde3-phosphate <-> D-Xylulose5-phosphate + ribose-5-phosphate in the cytosol_0. Sedoheptulose-7-phosphate:D-glyceraldehyde-3-phosphate (EC 2.2.1.1), encoded by kb|g.236091.CDS.544.
- D-Ribose + ATP <-> ADP + ribose-5-phosphate in the cytosol_0. ATP:D-ribose 5-phosphotransferase (EC 2.7.1.15), encoded by kb|g.236091.CDS.43.
- ATP + ribose-5-phosphate <-> AMP + PRPP in the cytosol_0. ATP:D-ribose-5-phosphate pyrophosphotransferase (EC 2.7.6.1), encoded by kb|g.236091.CDS.288.
- deoxyribose-5-phosphate + ADP <-> ATP + Thyminose in the cytosol_0. Deoxyribokinase (EC 2.7.1.15), encoded by kb|g.236091.CDS.43.
- deoxyribose-5-phosphate <-> Glyceraldehyde3-phosphate + Acetaldehyde in the cytosol_0. 2-Deoxy-D-ribose-5-phosphate acetaldehyde-lyase (EC 4.1.2.4), encoded by kb|g.236091.CDS.402.

Genes: kb|g.236091.CDS.544, kb|g.236091.CDS.152, kb|g.236091.CDS.43, kb|g.236091.CDS.288, kb|g.236091.CDS.402

Subsystem: Pentose phosphate pathway